One subsystem of AGORA2 Streptococcus vestibularis F0396, a genome-scale metabolic model of Streptococcus vestibularis F0396, version 2.01: 13 reactions and 16 genes.

1. 3-deoxy-D-arabino-heptulosonate 7-phosphate synthetase, EC 4.1.2.15
   D-Erythrose 4-phosphate + H2O + Phosphoenolpyruvate => 2-Dehydro-3-deoxy-D-arabino-heptonate 7-phosphate + phosphate  (cytosol)
   Genes: unknown genes and (g.3655.peg.1262 or g.3655.peg.1384)
   MetaNetX MNXR1486

2. 3-dehydroquinate synthase, EC 4.2.3.4
   2-Dehydro-3-deoxy-D-arabino-heptonate 7-phosphate => 3-Dehydroquinate + phosphate  (cytosol)
   Genes: g.3655.peg.599
   MetaNetX MNXR1594

3. 3-dehydroquinate dehydratase, irreversible, EC 4.2.1.10
   3-Dehydroquinate => 3-Dehydroshikimate + H2O  (cytosol)
   Genes: g.3655.peg.635
   MetaNetX MNXR55233

4. shikimate dehydrogenase, EC 1.1.1.25
   3-Dehydroshikimate + H+ + NADPH <=> NADP+ + Shikimate  (cytosol)
   Genes: g.3655.peg.774
   MetaNetX MNXR55917

5. shikimate kinase, EC 2.7.1.71
   ATP + Shikimate => ADP + H+ + Shikimate 5-phosphate  (cytosol)
   Genes: 904306.3.1484_1.peg
   MetaNetX MNXR4842

6. 3-phosphoshikimate 1-carboxyvinyltransferase, EC 2.5.1.19
   Phosphoenolpyruvate + Shikimate 5-phosphate <=> 5-O-(1-Carboxyvinyl)-3-phosphoshikimate + phosphate  (cytosol)
   Genes: 904306.3.1483_6.peg
   MetaNetX MNXR4464

7. chorismate synthase, EC 4.2.3.5
   5-O-(1-Carboxyvinyl)-3-phosphoshikimate => chorismate + phosphate  (cytosol)
   Genes: 904306.3.1479_9.peg
   MetaNetX MNXR1160

8. chorismate mutase, EC 5.4.99.5
   chorismate => Prephenate  (cytosol)
   Genes: 904306.3.412_10.peg
   MetaNetX MNXR1159

9. L-arogenate:2-oxoglutarate aminotransferase, EC 2.6.1.57
   L-Arogenate + Oxaloacetate <=> L-aspartate + Prephenate  (cytosol)
   Genes: 904306.3.1019_21.peg or 904306.3.1359_21.peg or 904306.3.1360_21.peg or 904306.3.1606_18.peg
   MetaNetX MNXR8691

10. prephenate dehydratase, EC 4.2.1.51
   H+ + Prephenate => CO2 + H2O + keto-phenylpyruvate  (cytosol)
   Genes: 904306.3.1485_13.peg
   MetaNetX MNXR4404

11. Phenylalanine Transaminase, EC 2.6.1.1, 2.6.1.42, 2.6.1.5, 2.6.1.57, 2.6.1.58, 2.6.1.9
   2-Oxoglutarate + L-phenylalanine <=> L-glutamate + keto-phenylpyruvate  (cytosol)
   Genes: 904306.3.1019_21.peg or 904306.3.1359_21.peg or 904306.3.1360_21.peg or 904306.3.1606_18.peg
   Rhea 25155; KEGG R00694; MetaNetX MNXR102631

12. 4-hydroxy-2-oxopentanoate aldolase, EC 4.1.3.39
   4-Hydroxy-2-oxopentanoate => Acetaldehyde + Pyruvate  (cytosol)
   Genes: g.3655.peg.885 or g.3655.peg.885
   MetaNetX MNXR2997

13. L-Phenylalanine Carboxy-Lyase, EC 4.1.1.28, 4.1.1.53
   H+ + L-phenylalanine => CO2 + 2-phenylethanamine  (cytosol)
   Genes: g.3655.peg.80
   Rhea 19720; KEGG R00699; MetaNetX MNXR102650

Genes: 904306.3.412_10.peg, 904306.3.1479_9.peg, g.3655.peg.1262, g.3655.peg.1384, g.3655.peg.599, g.3655.peg.635, g.3655.peg.885, 904306.3.1019_21.peg, 904306.3.1359_21.peg, 904306.3.1360_21.peg, 904306.3.1606_18.peg, g.3655.peg.80, 904306.3.1485_13.peg, 904306.3.1483_6.peg, g.3655.peg.774, 904306.3.1484_1.peg

Subsystem: Phenylalanine metabolism